Isoquinoline alkaloid biosynthesis in Cutibacterium acnes HL096PA3
Subsystem of AGORA2 Cutibacterium acnes HL096PA3, a genome-scale metabolic model of Cutibacterium acnes HL096PA3, version 2.01. It holds 3 reactions and 4 genes.

1. (R)-reticuline:NADP+ oxidoreductase
   1,2-Dehydroreticulinium + NADPH ⇌ NADP+ + (R)-Reticuline  (cytosol)
   Genes: WP_002516174.1 or WP_002519083.1

2. S-Adenosyl-L-methionine:unsaturated-phospholipid methyltransferase
   S-Adenosyl-L-methionine + Phospholipid olefinic fatty acid ⇌ S-Adenosyl-L-homocysteine + H+ + Phospholipid methylene fatty acid  (cytosol)
   Genes: HMPREF9337_RS11175

3. S-adenosyl-L-methionine:myricetin O-methyltransferase
   S-Adenosyl-L-methionine + Myricetin ⇌ S-Adenosyl-L-homocysteine + H+ + 3-O-Methylmyricetin  (cytosol)
   Genes: WP_002515421.1

Genes: WP_002516174.1, WP_002519083.1, HMPREF9337_RS11175, WP_002515421.1